Microbial metabolism in diverse environments - Mesorhizobium sp. J8 (part 1 of 3)
KEGG pathway mesj01120
Organism: Mesorhizobium sp. J8 (Prokaryotes > Bacteria > Alphaproteobacteria > Mesorhizobium)
Projected from a reference pathway through KEGG orthologs, so not all of it need apply to this organism.
Class: Pathway map

## Pentose phosphate pathway (Pentose phosphate cycle) (module M00004, complete in this genome)
1. beta-D-Glucose 6-phosphate <=> D-Glucono-1,5-lactone 6-phosphate. beta-D-Glucose 6-phosphate + NADP+ <=> D-Glucono-1,5-lactone 6-phosphate + NADPH + H+ (R02736, EC 1.1.1.363, 1.1.1.49). Catalysed by glucose-6-phosphate 1-dehydrogenase: MJ8_11610, MJ8_61860. Alternatively: beta-D-Glucose 6-phosphate + NAD+ <=> D-Glucono-1,5-lactone 6-phosphate + NADH + H+ (R10907, EC 1.1.1.363). Catalysed by glucose-6-phosphate 1-dehydrogenase: MJ8_11610, MJ8_61860.
2. D-Glucono-1,5-lactone 6-phosphate <=> 6-Phospho-D-gluconate. D-Glucono-1,5-lactone 6-phosphate + H2O <=> 6-Phospho-D-gluconate (R02035, EC 3.1.1.31). Catalysed by 6-phosphogluconolactonase: MJ8_11600; 6-phosphogluconolactonase: MJ8_05230.
3. 6-Phospho-D-gluconate <=> D-Ribulose 5-phosphate. 6-Phospho-D-gluconate + NADP+ <=> D-Ribulose 5-phosphate + CO2 + NADPH + H+ (R01528, EC 1.1.1.44). Catalysed by 6-phosphogluconate dehydrogenase: MJ8_55450, MJ8_61850. Alternatively: 6-Phospho-D-gluconate + NAD+ <=> D-Ribulose 5-phosphate + CO2 + NADH + H+ (R10221, EC 1.1.1.343). Catalysed by 6-phosphogluconate dehydrogenase: MJ8_55450, MJ8_61850.
4. D-Ribulose 5-phosphate <=> D-Xylulose 5-phosphate (R01529, EC 5.1.3.1). Catalysed by ribulose-phosphate 3-epimerase: MJ8_03770.
5. From the product of step 3: D-Ribulose 5-phosphate <=> D-Ribose 5-phosphate. D-Ribose 5-phosphate <=> D-Ribulose 5-phosphate (R01056, EC 5.3.1.6). Catalysed by ribose 5-phosphate isomerase A: MJ8_33950.
6. D-Ribose 5-phosphate + D-Xylulose 5-phosphate <=> Sedoheptulose 7-phosphate + D-Glyceraldehyde 3-phosphate. Sedoheptulose 7-phosphate + D-Glyceraldehyde 3-phosphate <=> D-Ribose 5-phosphate + D-Xylulose 5-phosphate (R01641, EC 2.2.1.1). Catalysed by transketolase: MJ8_45560, MJ8_45570, MJ8_58860.
7. Sedoheptulose 7-phosphate + D-Glyceraldehyde 3-phosphate <=> D-Erythrose 4-phosphate + D-Fructose 6-phosphate (R08575, EC 2.2.1.2). Catalysed by transaldolase: MJ8_60960.
8. D-Erythrose 4-phosphate + D-Xylulose 5-phosphate <=> D-Fructose 6-phosphate + D-Glyceraldehyde 3-phosphate. D-Fructose 6-phosphate + D-Glyceraldehyde 3-phosphate <=> D-Erythrose 4-phosphate + D-Xylulose 5-phosphate (R01067, EC 2.2.1.1). Catalysed by transketolase: MJ8_45560, MJ8_45570, MJ8_58860.
9. D-Fructose 6-phosphate <=> alpha-D-Glucose 6-phosphate. alpha-D-Glucose 6-phosphate <=> D-Fructose 6-phosphate (R13199, EC 5.3.1.9). Catalysed by glucose-6-phosphate isomerase: MJ8_07210.
10. alpha-D-Glucose 6-phosphate <=> beta-D-Glucose 6-phosphate (R02739, EC 5.3.1.9). Catalysed by glucose-6-phosphate isomerase: MJ8_07210.

## Entner-Doudoroff pathway, glucose-6P => glyceraldehyde-3P + pyruvate (module M00008, complete in this genome)
1. beta-D-Glucose 6-phosphate <=> D-Glucono-1,5-lactone 6-phosphate. Reaction R02736 (MJ8_11610, MJ8_61860), as in step 1 of module M00004.
2. D-Glucono-1,5-lactone 6-phosphate <=> 6-Phospho-D-gluconate. Reaction R02035 (MJ8_11600, MJ8_05230), as in step 2 of module M00004.
3. 6-Phospho-D-gluconate <=> 2-Dehydro-3-deoxy-6-phospho-D-gluconate. 6-Phospho-D-gluconate <=> 2-Dehydro-3-deoxy-6-phospho-D-gluconate + H2O (R02036, EC 4.2.1.12). Catalysed by phosphogluconate dehydratase: MJ8_11590.
4. 2-Dehydro-3-deoxy-6-phospho-D-gluconate <=> D-Glyceraldehyde 3-phosphate + Pyruvate (R05605, EC 4.1.2.14). Catalysed by 2-dehydro-3-deoxyphosphogluconate aldolase / (4S)-4-hydroxy-2-oxoglutarate aldolase: MJ8_53050.

## Ectoine degradation, ectoine => aspartate (module M00919, complete in this genome)
1. Ectoine <=> N(alpha)-Acetyl-L-2,4-diaminobutyrate. Ectoine + H2O <=> N(alpha)-Acetyl-L-2,4-diaminobutyrate (R09800, EC 3.5.4.44). Catalysed by ectoine hydrolase: MJ8_09640, MJ8_14280, MJ8_36960.
2. N(alpha)-Acetyl-L-2,4-diaminobutyrate <=> L-2,4-Diaminobutanoate. N(alpha)-Acetyl-L-2,4-diaminobutyrate + H2O <=> L-2,4-Diaminobutanoate + Acetate (R09801, EC 3.5.1.125). Catalysed by N2-acetyl-L-2,4-diaminobutanoate deacetylase: MJ8_09630, MJ8_10160.
3. L-2,4-Diaminobutanoate <=> L-Aspartate 4-semialdehyde. L-Glutamate + L-Aspartate 4-semialdehyde <=> 2-Oxoglutarate + L-2,4-Diaminobutanoate (R06977, EC 2.6.1.76). Catalysed by diaminobutyrate-2-oxoglutarate transaminase: MJ8_13990; L-2,4-diaminobutyrate transaminase: MJ8_09750, MJ8_14540.
4. L-Aspartate 4-semialdehyde <=> L-Aspartate. L-Aspartate 4-semialdehyde + NAD+ + H2O <=> L-Aspartate + NADH + H+ (R09805, EC 1.2.1.-). Catalysed by aspartate-semialdehyde dehydrogenase: MJ8_09740.

## Assimilatory nitrate reduction, nitrate => ammonia (module M00531, complete in this genome)
1. Nitrate <=> Nitrite. Reaction R00791 or R00794 or R00796 or R00798. No gene is listed for this step.
2. Nitrite <=> Ammonia. Ammonia + 3 NAD+ + 2 H2O <=> Nitrite + 3 NADH + 3 H+ (R00787, EC 1.7.1.4). Catalysed by nitrite reductase [NAD(P)H] small subunit: MJ8_54450; nitrite reductase [NAD(P)H] large subunit: MJ8_54460. Alternatively: Ammonia + 3 NADP+ + 2 H2O <=> Nitrite + 3 NADPH + 3 H+ (R00789, EC 1.7.1.4). Catalysed by nitrite reductase [NAD(P)H] small subunit: MJ8_54450; nitrite reductase [NAD(P)H] large subunit: MJ8_54460.

## CAM (Crassulacean acid metabolism), light (module M00169, complete in this genome)
1. (S)-Malate <=> Pyruvate + CO2. (S)-Malate + NADP+ <=> Pyruvate + CO2 + NADPH + H+ (R00216, EC 1.1.1.40). Catalysed by malate dehydrogenase (oxaloacetate-decarboxylating)(NADP+): MJ8_06610, MJ8_36040.
2. Pyruvate <=> Phosphoenolpyruvate. ATP + Pyruvate + Orthophosphate <=> AMP + Phosphoenolpyruvate + Diphosphate (R00206, EC 2.7.9.1). Catalysed by pyruvate, orthophosphate dikinase: MJ8_19900.

## Reductive pentose phosphate cycle (Calvin cycle) (module M00165, partly present)
1. CO2 + D-Ribulose 1,5-bisphosphate <=> 3-Phospho-D-glycerate. Reaction R00024. No gene is listed for this step.
2. 3-Phospho-D-glycerate <=> 3-Phospho-D-glyceroyl phosphate. ATP + 3-Phospho-D-glycerate <=> ADP + 3-Phospho-D-glyceroyl phosphate (R01512, EC 2.7.2.3). Catalysed by phosphoglycerate kinase: MJ8_58890.
3. 3-Phospho-D-glyceroyl phosphate <=> D-Glyceraldehyde 3-phosphate. D-Glyceraldehyde 3-phosphate + Orthophosphate + NAD+ <=> 3-Phospho-D-glyceroyl phosphate + NADH + H+ (R01061, EC 1.2.1.12). Catalysed by glyceraldehyde 3-phosphate dehydrogenase (phosphorylating): MJ8_58870.
4. D-Glyceraldehyde 3-phosphate <=> Glycerone phosphate (R01015, EC 5.3.1.1). Catalysed by triosephosphate isomerase (TIM): MJ8_34460.
5. D-Glyceraldehyde 3-phosphate + Glycerone phosphate <=> D-Fructose 1,6-bisphosphate. D-Fructose 1,6-bisphosphate <=> Glycerone phosphate + D-Glyceraldehyde 3-phosphate (R01068, EC 4.1.2.13). Catalysed by fructose-bisphosphate aldolase, class I: MJ8_58900; fructose-bisphosphate aldolase, class II: MJ8_17830.
6. D-Fructose 1,6-bisphosphate <=> D-Fructose 6-phosphate. D-Fructose 1,6-bisphosphate + H2O <=> D-Fructose 6-phosphate + Orthophosphate (R00762, EC 3.1.3.11). Catalysed by fructose-1,6-bisphosphatase II / sedoheptulose-1,7-bisphosphatase: MJ8_38410.
7. D-Fructose 6-phosphate + D-Glyceraldehyde 3-phosphate <=> D-Erythrose 4-phosphate + D-Xylulose 5-phosphate. Reaction R01067 (MJ8_45560, MJ8_45570, MJ8_58860), as in step 8 of module M00004.
8. D-Erythrose 4-phosphate + Glycerone phosphate <=> Sedoheptulose 1,7-bisphosphate. Sedoheptulose 1,7-bisphosphate <=> Glycerone phosphate + D-Erythrose 4-phosphate (R01829, EC 4.1.2.13). Catalysed by fructose-bisphosphate aldolase, class I: MJ8_58900; fructose-bisphosphate aldolase, class II: MJ8_17830.
9. From the product of step 7: D-Erythrose 4-phosphate + D-Fructose 6-phosphate <=> Sedoheptulose 7-phosphate + D-Glyceraldehyde 3-phosphate. Reaction R08575 (MJ8_60960), as in step 7 of module M00004.
10. From the product of step 8: Sedoheptulose 1,7-bisphosphate <=> Sedoheptulose 7-phosphate. Sedoheptulose 1,7-bisphosphate + H2O <=> Sedoheptulose 7-phosphate + Orthophosphate (R01845, EC 3.1.3.11, 3.1.3.37). Catalysed by fructose-1,6-bisphosphatase II / sedoheptulose-1,7-bisphosphatase: MJ8_38410.
11. Sedoheptulose 7-phosphate + D-Glyceraldehyde 3-phosphate <=> D-Ribose 5-phosphate + D-Xylulose 5-phosphate. Reaction R01641 (MJ8_45560, MJ8_45570, MJ8_58860), as in step 6 of module M00004.
12. D-Ribose 5-phosphate <=> D-Ribulose 5-phosphate. Reaction R01056 (MJ8_33950), as in step 5 of module M00004.
13. From the product of step 11: D-Xylulose 5-phosphate <=> D-Ribulose 5-phosphate. Reaction R01529 (MJ8_03770), as in step 4 of module M00004.
14. D-Ribulose 5-phosphate <=> D-Ribulose 1,5-bisphosphate. Reaction R01523. No gene is listed for this step.

## Reductive citrate cycle (Arnon-Buchanan cycle) (module M00173, partly present)
1. Acetyl-CoA <=> Pyruvate. Reaction R01196 or R10866. No gene is listed for this step.
2. Pyruvate <=> Phosphoenolpyruvate. Reaction R00206 (MJ8_19900), as in step 2 of module M00169.
3. Phosphoenolpyruvate <=> Oxaloacetate. Reaction R00345. No gene is listed for this step.
Alternative to steps 2-3: Pyruvate <=> Oxaloacetate. ATP + Pyruvate + HCO3- <=> ADP + Orthophosphate + Oxaloacetate (R00344, EC 6.4.1.1). Catalysed by pyruvate carboxylase: MJ8_60320.
4. Oxaloacetate <=> (S)-Malate. (S)-Malate + NAD+ <=> Oxaloacetate + NADH + H+ (R00342, EC 1.1.1.37). Catalysed by malate dehydrogenase: MJ8_62610.
5. (S)-Malate <=> Fumarate. (S)-Malate <=> Fumarate + H2O (R01082, EC 4.2.1.2). Catalysed by fumarate hydratase, class I: MJ8_14500; fumarate hydratase, class II: MJ8_27320.
6. Fumarate <=> Succinate. Quinone + Succinate <=> Hydroquinone + Fumarate (R02164, EC 1.3.5.1). Catalysed by succinate dehydrogenase flavoprotein subunit: MJ8_62320; succinate dehydrogenase iron-sulfur subunit: MJ8_62300; succinate dehydrogenase cytochrome b subunit: MJ8_62340; succinate dehydrogenase membrane anchor subunit: MJ8_62330.
7. Succinate <=> Succinyl-CoA. ATP + Succinate + CoA <=> ADP + Orthophosphate + Succinyl-CoA (R00405, EC 6.2.1.5). Catalysed by succinyl-CoA synthetase alpha subunit: MJ8_62570; succinyl-CoA synthetase beta subunit: MJ8_62600.
8. Succinyl-CoA <=> 2-Oxoglutarate. Reaction R01197. No gene is listed for this step.
9. 2-Oxoglutarate <=> Isocitrate. Isocitrate + NADP+ <=> 2-Oxoglutarate + CO2 + NADPH + H+ (R00267, EC 1.1.1.42). Catalysed by isocitrate dehydrogenase: MJ8_36670.
10. Isocitrate <=> cis-Aconitate. Isocitrate <=> cis-Aconitate + H2O (R01900, EC 4.2.1.3). Catalysed by aconitate hydratase A / 2-methylisocitrate dehydratase: MJ8_62830.
11. cis-Aconitate <=> Citrate. Citrate <=> cis-Aconitate + H2O (R01325, EC 4.2.1.3). Catalysed by aconitate hydratase A / 2-methylisocitrate dehydratase: MJ8_62830.
12. Citrate <=> (3S)-Citryl-CoA. Reaction R01322. No gene is listed for this step.
13. (3S)-Citryl-CoA <=> Oxaloacetate + Acetyl-CoA. Reaction R00354. No gene is listed for this step.

## Formaldehyde assimilation, serine pathway (module M00346, partly present)
1. Glycine <=> L-Serine. 5,10-Methylenetetrahydrofolate + Glycine + H2O <=> Tetrahydrofolate + L-Serine (R00945, EC 2.1.2.1). Catalysed by glycine hydroxymethyltransferase: MJ8_15030, MJ8_31090.
2. L-Serine <=> Hydroxypyruvate. L-Serine + Glyoxylate <=> Hydroxypyruvate + Glycine (R00588, EC 2.6.1.45). Catalysed by alanine-glyoxylate transaminase / serine-glyoxylate transaminase / serine-pyruvate transaminase: MJ8_41060.
3. Hydroxypyruvate <=> D-Glycerate. D-Glycerate + NAD+ <=> Hydroxypyruvate + NADH + H+ (R01388, EC 1.1.1.26, 1.1.1.81). Catalysed by glyoxylate reductase: MJ8_08360; glyoxylate/hydroxypyruvate reductase: MJ8_07710.
4. D-Glycerate <=> 2-Phospho-D-glycerate. D-Glycerate + ATP <=> 2-Phospho-D-glycerate + ADP (R08572, EC 2.7.1.165). Catalysed by glycerate 2-kinase: MJ8_04430.
5. 2-Phospho-D-glycerate <=> Phosphoenolpyruvate. 2-Phospho-D-glycerate <=> Phosphoenolpyruvate + H2O (R00658, EC 4.2.1.11). Catalysed by enolase 1/2/3: MJ8_33340.
6. Phosphoenolpyruvate <=> Oxaloacetate. Reaction R00345. No gene is listed for this step.
7. Oxaloacetate <=> (S)-Malate. Reaction R00342 (MJ8_62610), as in step 4 of module M00173.
8. (S)-Malate <=> L-Malyl-CoA. ATP + (S)-Malate + CoA <=> ADP + Orthophosphate + L-Malyl-CoA (R01256, EC 6.2.1.9). Catalysed by malate-CoA ligase subunit alpha: MJ8_41090; malate-CoA ligase subunit beta: MJ8_41080.
9. L-Malyl-CoA <=> Glyoxylate. L-Malyl-CoA <=> Acetyl-CoA + Glyoxylate (R00473, EC 4.1.3.24). Catalysed by malyl-CoA/(S)-citramalyl-CoA lyase: MJ8_41070.
10. Glyoxylate <=> Glycine. Reaction R00588 (MJ8_41060), as in step 2 of module M00346.

## Ethylmalonyl pathway (module M00373, partly present)
1. Acetyl-CoA <=> Acetoacetyl-CoA. 2 Acetyl-CoA <=> CoA + Acetoacetyl-CoA (R00238, EC 2.3.1.9). Catalysed by acetyl-CoA C-acetyltransferase: MJ8_08790, MJ8_17300, MJ8_20490, MJ8_59470.
2. Acetoacetyl-CoA <=> (R)-3-Hydroxybutanoyl-CoA. (R)-3-Hydroxybutanoyl-CoA + NADP+ <=> Acetoacetyl-CoA + NADPH + H+ (R01977, EC 1.1.1.36). Catalysed by acetoacetyl-CoA reductase: MJ8_59480.
3. (R)-3-Hydroxybutanoyl-CoA <=> Crotonoyl-CoA. Reaction R03027. No gene is listed for this step.
4. Crotonoyl-CoA <=> (2S)-Ethylmalonyl-CoA. Reaction R09291. No gene is listed for this step.
5. (2S)-Ethylmalonyl-CoA <=> (2R)-Ethylmalonyl-CoA (R09979, EC 5.1.99.1). Catalysed by methylmalonyl-CoA/ethylmalonyl-CoA epimerase: MJ8_41190.
6. (2R)-Ethylmalonyl-CoA <=> (2S)-Methylsuccinyl-CoA. Reaction R09292. No gene is listed for this step.
7. (2S)-Methylsuccinyl-CoA <=> 2-Methylfumaryl-CoA. Reaction R09293. No gene is listed for this step.
8. 2-Methylfumaryl-CoA <=> L-erythro-3-Methylmalyl-CoA. Reaction R05076. No gene is listed for this step.
9. L-erythro-3-Methylmalyl-CoA <=> Propanoyl-CoA + Glyoxylate. Propanoyl-CoA + Glyoxylate <=> L-erythro-3-Methylmalyl-CoA (R00934, EC 4.1.3.24). Catalysed by malyl-CoA/(S)-citramalyl-CoA lyase: MJ8_41070.
10. Glyoxylate <=> L-Malyl-CoA. Reaction R00473 (MJ8_41070), as in step 9 of module M00346.
11. L-Malyl-CoA <=> (S)-Malate. Reaction R10612. No gene is listed for this step.
12. From the product of step 9: Propanoyl-CoA <=> (S)-Methylmalonyl-CoA. ATP + Propanoyl-CoA + HCO3- <=> ADP + Orthophosphate + (S)-Methylmalonyl-CoA (R01859, EC 6.4.1.3). Catalysed by propionyl-CoA carboxylase alpha subunit: MJ8_37970; propionyl-CoA carboxylase beta subunit: MJ8_33130.
13. (S)-Methylmalonyl-CoA <=> (R)-Methylmalonyl-CoA. (R)-Methylmalonyl-CoA <=> (S)-Methylmalonyl-CoA (R02765, EC 5.1.99.1). Catalysed by methylmalonyl-CoA/ethylmalonyl-CoA epimerase: MJ8_41190.
14. (R)-Methylmalonyl-CoA <=> Succinyl-CoA (R00833, EC 5.4.99.2). Catalysed by methylmalonyl-CoA mutase: MJ8_20550, MJ8_20560.

## Assimilatory sulfate reduction, sulfate => H2S (module M00176, partly present)
1. Sulfate <=> Adenylyl sulfate. ATP + Sulfate <=> Diphosphate + Adenylyl sulfate (R00529, EC 2.7.7.4). Catalysed by bifunctional enzyme CysN/CysC: MJ8_20190; sulfate adenylyltransferase subunit 2: MJ8_20180.
2. Adenylyl sulfate <=> 3'-Phosphoadenylyl sulfate. ATP + Adenylyl sulfate <=> ADP + 3'-Phosphoadenylyl sulfate (R00509, EC 2.7.1.25). Catalysed by bifunctional enzyme CysN/CysC: MJ8_20190.
3. 3'-Phosphoadenylyl sulfate <=> Sulfite. Thioredoxin + 3'-Phosphoadenylyl sulfate <=> Thioredoxin disulfide + Sulfite + Adenosine 3',5'-bisphosphate (R02021, EC 1.8.4.8). Catalysed by phosphoadenosine phosphosulfate reductase: MJ8_55200.
4. Sulfite <=> Hydrogen sulfide. Hydrogen sulfide + 3 NADP+ + 3 H2O <=> Sulfite + 3 NADPH + 3 H+ (R00858, EC 1.8.1.2). Catalysed by sulfite reductase (NADPH) hemoprotein beta-component: MJ8_55210.

## Ectoine biosynthesis, aspartate => ectoine (module M00033, partly present)
1. L-Aspartate <=> 4-Phospho-L-aspartate. ATP + L-Aspartate <=> ADP + 4-Phospho-L-aspartate (R00480, EC 2.7.2.4). Catalysed by aspartate kinase: MJ8_56540.
2. 4-Phospho-L-aspartate <=> L-Aspartate 4-semialdehyde. L-Aspartate 4-semialdehyde + Orthophosphate + NADP+ <=> 4-Phospho-L-aspartate + NADPH + H+ (R02291, EC 1.2.1.11). Catalysed by aspartate-semialdehyde dehydrogenase: MJ8_63190.
3. L-Aspartate 4-semialdehyde <=> L-2,4-Diaminobutanoate. Reaction R06977 (MJ8_13990, MJ8_09750, MJ8_14540), as in step 3 of module M00919.
4. L-2,4-Diaminobutanoate <=> N(gamma)-Acetyldiaminobutyrate. Reaction R06978. No gene is listed for this step.
5. N(gamma)-Acetyldiaminobutyrate <=> Ectoine. Reaction R06979. No gene is listed for this step.

## Formaldehyde assimilation, ribulose monophosphate pathway (module M00345, partly present)
1. D-Ribulose 5-phosphate + Formaldehyde <=> D-arabino-Hex-3-ulose 6-phosphate. Reaction R05338. No gene is listed for this step.
2. D-arabino-Hex-3-ulose 6-phosphate <=> D-Fructose 6-phosphate (R05339, EC 5.3.1.27). Catalysed by 6-phospho-3-hexuloisomerase: MJ8_37150.
3. D-Fructose 6-phosphate <=> D-Fructose 1,6-bisphosphate. ATP + D-Fructose 6-phosphate <=> ADP + D-Fructose 1,6-bisphosphate (R00756, EC 2.7.1.11). Catalysed by ATP-dependent phosphofructokinase / diphosphate-dependent phosphofructokinase: MJ8_03960.
4. D-Fructose 1,6-bisphosphate <=> D-Glyceraldehyde 3-phosphate. Reaction R01068 (MJ8_58900, MJ8_17830), as in step 5 of module M00165.

## Galacturonate degradation, bacteria, galacturonate => pyruvate + glyceraldehyde-3P (module M00631, partly present)
1. D-Galacturonate <=> D-Tagaturonate (R01983, EC 5.3.1.12). Catalysed by glucuronate isomerase: MJ8_60840.
2. D-Tagaturonate <=> D-Altronate. Reaction R02555. No gene is listed for this step.
3. D-Altronate <=> 2-Dehydro-3-deoxy-D-gluconate. Reaction R01540. No gene is listed for this step.
4. 2-Dehydro-3-deoxy-D-gluconate <=> 2-Dehydro-3-deoxy-6-phospho-D-gluconate. ATP + 2-Dehydro-3-deoxy-D-gluconate <=> ADP + 2-Dehydro-3-deoxy-6-phospho-D-gluconate (R01541, EC 2.7.1.45). Catalysed by 2-dehydro-3-deoxygluconokinase: MJ8_39830.
5. 2-Dehydro-3-deoxy-6-phospho-D-gluconate <=> Pyruvate + D-Glyceraldehyde 3-phosphate. Reaction R05605 (MJ8_53050), as in step 4 of module M00008.

## Dimethylsulfoniopropionate (DMSP) degradation, demethylation pathway, DMSP => methanethiol (module M00990, partly present)
1. S,S-Dimethyl-beta-propiothetin <=> 3-(Methylthio)propanoate. Reaction R10333. No gene is listed for this step.
2. 3-(Methylthio)propanoate <=> 3-(Methylthio)propanoyl-CoA. ATP + 3-(Methylthio)propanoate + CoA <=> AMP + Diphosphate + 3-(Methylthio)propanoyl-CoA (R10820, EC 6.2.1.44). Catalysed by 3-(methylthio)propionyl---CoA ligase: MJ8_17970, MJ8_19960.
3. 3-(Methylthio)propanoyl-CoA <=> 3-(Methylthio)acryloyl-CoA. 3-(Methylthio)propanoyl-CoA + Acceptor <=> 3-(Methylthio)acryloyl-CoA + Reduced acceptor (R11130, EC 1.3.99.41). Catalysed by 3-(methylsulfanyl)propanoyl-CoA dehydrogenase: MJ8_08770, MJ8_19230.
4. 3-(Methylthio)acryloyl-CoA <=> Methanethiol + Acetaldehyde. Reaction R10936. No gene is listed for this step.

## Further reactions
Acetyl-CoA <=> Malonyl-CoA. ATP + Acetyl-CoA + HCO3- <=> ADP + Orthophosphate + Malonyl-CoA (R00742, EC 6.4.1.2). Catalysed by acetyl-CoA carboxylase, biotin carboxylase subunit: MJ8_32040; acetyl-CoA carboxylase carboxyl transferase subunit alpha: MJ8_57670; acetyl-CoA carboxylase carboxyl transferase subunit beta: MJ8_02170; acetyl-CoA carboxylase biotin carboxyl carrier protein: MJ8_32050.
3-Hydroxypropionyl-CoA <=> Propenoyl-CoA. 3-Hydroxypropionyl-CoA <=> Propenoyl-CoA + H2O (R03045, EC 4.2.1.17). Catalysed by enoyl-CoA hydratase: MJ8_08450, MJ8_45240; 3-hydroxyacyl-CoA dehydrogenase / enoyl-CoA hydratase / 3-hydroxybutyryl-CoA epimerase: MJ8_08800.
Propenoyl-CoA <=> Propanoyl-CoA. Propanoyl-CoA + NADP+ <=> Propenoyl-CoA + NADPH + H+ (R00919, EC 1.3.1.-). Catalysed by acrylyl-CoA reductase (NADPH): MJ8_55120.
(3S)-Citramalyl-CoA <=> Acetyl-CoA + Pyruvate (R00237, EC 4.1.3.25). Catalysed by malyl-CoA/(S)-citramalyl-CoA lyase: MJ8_41070.
Crotonoyl-CoA <=> (S)-3-Hydroxybutanoyl-CoA. (S)-3-Hydroxybutanoyl-CoA <=> Crotonoyl-CoA + H2O (R03026, EC 4.2.1.17). Catalysed by enoyl-CoA hydratase: MJ8_08450, MJ8_45240; 3-hydroxyacyl-CoA dehydrogenase / enoyl-CoA hydratase / 3-hydroxybutyryl-CoA epimerase: MJ8_08800.
(S)-3-Hydroxybutanoyl-CoA <=> Acetoacetyl-CoA. (S)-3-Hydroxybutanoyl-CoA + NAD+ <=> Acetoacetyl-CoA + NADH + H+ (R01975, EC 1.1.1.35). Catalysed by 3-hydroxyacyl-CoA dehydrogenase / enoyl-CoA hydratase / 3-hydroxybutyryl-CoA epimerase: MJ8_08800; 3-hydroxyacyl-CoA dehydrogenase: MJ8_61300.
Catechol <=> 2-Hydroxymuconate semialdehyde. Catechol + Oxygen <=> 2-Hydroxymuconate semialdehyde (R00816, EC 1.13.11.2). Catalysed by catechol 2,3-dioxygenase: MJ8_25870, MJ8_36390.
2-Hydroxymuconate <=> gamma-Oxalocrotonate (R03966, EC 5.3.2.6). Catalysed by 4-oxalocrotonate tautomerase: MJ8_14970, MJ8_22020, MJ8_59130, MJ8_62750.
4-Hydroxy-2-oxopentanoate <=> Pyruvate + Acetaldehyde. Acetaldehyde + Pyruvate <=> 4-Hydroxy-2-oxopentanoate (R00750, EC 4.1.3.39). Catalysed by 4-hydroxy 2-oxovalerate aldolase: MJ8_14720.
4-Methylcatechol <=> 2-Hydroxy-5-methyl-cis,cis-muconic semialdehyde. 4-Methylcatechol + Oxygen <=> 2-Hydroxy-5-methyl-cis,cis-muconic semialdehyde (R05295, EC 1.13.11.2). Catalysed by catechol 2,3-dioxygenase: MJ8_25870, MJ8_36390.
2-Hydroxy-5-methyl-cis,cis-muconate <=> 2-Oxo-5-methyl-cis-muconate (R05389, EC 5.3.2.6). Catalysed by 4-oxalocrotonate tautomerase: MJ8_14970, MJ8_22020, MJ8_59130, MJ8_62750.
Oxaloacetate + Acetyl-CoA <=> Citrate. Citrate + CoA <=> Acetyl-CoA + H2O + Oxaloacetate (R00351, EC 2.3.3.1). Catalysed by citrate synthase: MJ8_34550, MJ8_59440, MJ8_59450.
Isocitrate <=> Oxalosuccinate. Isocitrate + NADP+ <=> Oxalosuccinate + NADPH + H+ (R01899, EC 1.1.1.42). Catalysed by isocitrate dehydrogenase: MJ8_36670.
Oxalosuccinate <=> 2-Oxoglutarate. Oxalosuccinate <=> 2-Oxoglutarate + CO2 (R00268, EC 1.1.1.42). Catalysed by isocitrate dehydrogenase: MJ8_36670.
2-Oxoglutarate <=> L-Glutamate. L-Glutamate + NADP+ + H2O <=> 2-Oxoglutarate + Ammonia + NADPH + H+ (R00248, EC 1.4.1.13). Catalysed by glutamate synthase (NADPH) large chain: MJ8_53300; glutamate synthase (NADPH) small chain: MJ8_53290.
L-threo-3-Methylaspartate <=> Mesaconate. L-threo-3-Methylaspartate <=> Mesaconate + Ammonia (R03696, EC 4.3.1.2). Catalysed by methylaspartate ammonia-lyase: MJ8_14450.
5-Oxopentanoate <=> Glutarate. 5-Oxopentanoate + NAD+ + H2O <=> Glutarate + NADH + H+ (R02401, EC 1.2.1.20). Catalysed by succinate-semialdehyde dehydrogenase / glutarate-semialdehyde dehydrogenase: MJ8_11150, MJ8_14490, MJ8_15380, MJ8_39850, MJ8_45540, MJ8_51850, MJ8_57840.
Glutarate <=> Glutaryl-CoA. Glutarate + Succinyl-CoA <=> Glutaryl-CoA + Succinate (R13035, EC 2.8.3.-). Catalysed by glutaryl-CoA transferase: MJ8_43100.
Glutaryl-CoA <=> Crotonoyl-CoA. Glutaryl-CoA + Electron-transferring flavoprotein <=> Crotonoyl-CoA + Reduced electron-transferring flavoprotein + CO2 (R02488, EC 1.3.8.6). Catalysed by glutaryl-CoA dehydrogenase: MJ8_52130.
L-Lysine <=> D-Lysine (R00460, EC 5.1.1.10). Catalysed by amino-acid racemase: MJ8_60920.
L-2-Aminoadipate 6-semialdehyde <=> L-2-Aminoadipate (R13037). Catalysed by L-aminoadipate-semialdehyde dehydrogenase: MJ8_52030.
trans-Cinnamate <=> cis-3-(3-Carboxyethenyl)-3,5-cyclohexadiene-1,2-diol. trans-Cinnamate + Oxygen + NADH + H+ <=> cis-3-(3-Carboxyethenyl)-3,5-cyclohexadiene-1,2-diol + NAD+ (R06783, EC 1.14.12.19). Catalysed by 3-phenylpropionate/trans-cinnamate dioxygenase ferredoxin reductase component: MJ8_02530, MJ8_08000; 3-phenylpropionate/trans-cinnamate dioxygenase ferredoxin component: MJ8_02540.
5-Carboxy-2-pentenoyl-CoA <=> (3S)-3-Hydroxyadipyl-CoA. 5-Carboxy-2-pentenoyl-CoA + H2O <=> (3S)-3-Hydroxyadipyl-CoA (R06942, EC 4.2.1.17). Catalysed by enoyl-CoA hydratase: MJ8_08450, MJ8_45240; 3-hydroxyacyl-CoA dehydrogenase / enoyl-CoA hydratase / 3-hydroxybutyryl-CoA epimerase: MJ8_08800.
(3S)-3-Hydroxyadipyl-CoA <=> 3-Oxoadipyl-CoA. (3S)-3-Hydroxyadipyl-CoA + NAD+ <=> 3-Oxoadipyl-CoA + NADH + H+ (R06941, EC 1.1.1.157, 1.1.1.35). Catalysed by 3-hydroxybutyryl-CoA dehydrogenase: MJ8_56980; 3-hydroxyacyl-CoA dehydrogenase / enoyl-CoA hydratase / 3-hydroxybutyryl-CoA epimerase: MJ8_08800.
3-Oxoadipyl-CoA <=> Succinyl-CoA. Succinyl-CoA + Acetyl-CoA <=> CoA + 3-Oxoadipyl-CoA (R00829, EC 2.3.1.174). Catalysed by 3-oxoadipyl-CoA thiolase: MJ8_44150.
Acetate <=> Acetyl phosphate. ATP + Acetate <=> ADP + Acetyl phosphate (R00315, EC 2.7.2.1). Catalysed by acetate kinase: MJ8_45710, MJ8_46250.
Acetate <=> Acetyl-CoA. ATP + Acetate + CoA <=> AMP + Diphosphate + Acetyl-CoA (R00235, EC 6.2.1.1). Catalysed by acetyl-CoA synthetase: MJ8_23880, MJ8_61050.
Formate + Tetrahydrofolate <=> 10-Formyltetrahydrofolate. Tetrahydrofolate + Formate + ATP <=> ADP + Orthophosphate + 10-Formyltetrahydrofolate (R00943, EC 6.3.4.3). Catalysed by formate--tetrahydrofolate ligase: MJ8_51050.
10-Formyltetrahydrofolate <=> 5,10-Methenyltetrahydrofolate. 5,10-Methenyltetrahydrofolate + H2O <=> 10-Formyltetrahydrofolate + H+ (R01655, EC 3.5.4.9). Catalysed by methylenetetrahydrofolate dehydrogenase (NADP+) / methenyltetrahydrofolate cyclohydrolase: MJ8_11560, MJ8_12510.
